One subsystem of Pseudomonas_fluorescens_SBW25_SEED_model (auz107/DS_Lab), a genome-scale metabolic model of Pseudomonas fluorescens: 15 reactions and 22 genes.
The model file names no subsystems; reactions are grouped by the subsystem or pathway that their identifiers have in BiGG, VMH, KEGG or MetaCyc, so a group may be only a fragment of its pathway.

reaction | equation | compartment | EC | gene rule | PMID
5-Methylthio-5-deoxy-D-ribose-1-phosphate ketol-isomerase | methylthioribose-1-phosphate ⇌ methylthioribulose-1-phosphate | cytosol_0 | 5.3.1.23 | kb|g.392.peg.263 | -
1,2-dihydroxy-5-(methylthio)pent-1-en-3-one:oxygen oxidoreductase | 1,2-dihydroxy-3-keto-5-methylthiopentene + O2 → Formate + 4-methylthio 2-oxobutyrate + H+ | cytosol_0 | 1.13.11.54 | kb|g.392.peg.3533 | -
serine O-acetyltransferase | Acetyl-CoA + L-Serine → O-Acetyl-L-serine + CoA | cytosol_0 | 2.3.1.30 | kb|g.392.peg.4713 or kb|g.392.peg.4351 or kb|g.392.peg.4620 | -
O3-Acetyl-L-serine acetate-lyase (adding hydrogen sulfide) | O-Acetyl-L-serine + H2S → L-Cysteine + H+ + Acetate | cytosol_0 | 2.5.1.47 | kb|g.392.peg.4164 or kb|g.392.peg.4509 or kb|g.392.peg.521 or kb|g.392.peg.191 | -
L-Cysteine L-homocysteine-lyase (deaminating) | H2O + L-Cysteine → NH3 + Pyruvate + H2S | cytosol_0 | 4.1.99.1 | kb|g.392.peg.1275 or kb|g.392.peg.2616 | -
O-Acetyl-L-homoserine acetate-lyase (adding methanethiol) | O-Acetyl-L-homoserine + H2S → Homocysteine + H+ + Acetate | cytosol_0 | 4.2.99.10 | kb|g.392.peg.5462 or kb|g.392.peg.3512 or kb|g.392.peg.2406 | -
5-Methyltetrahydropteroyltri-L-glutamate:L-homocysteine | Homocysteine + 5-Methyltetrahydropteroyltri-L-glutamate ⇌ L-Methionine + Tetrahydropteroyltri-L-glutamate | cytosol_0 | 2.1.1.14 | kb|g.392.peg.3891 | -
5-Methyltetrahydrofolate:L-homocysteine S-methyltransferase | Homocysteine + 5-Methyltetrahydrofolate ⇌ L-Methionine + Tetrahydrofolate | cytosol_0 | 2.1.1.14 | kb|g.392.peg.2250 | -
ATP:L-methione S-adenosyltransferase | L-Methionine + H2O + ATP → S-Adenosyl-L-methionine + PPi + Phosphate | cytosol_0 | 2.5.1.6 | kb|g.392.peg.5066 | -
S-Adenosyl-L-methionine:L-homocysteine S-methyltransferase | S-Adenosyl-L-methionine + Homocysteine → L-Methionine + S-Adenosyl-homocysteine + H+ | cytosol_0 | 2.1.1.10 | kb|g.392.peg.1944 | -
S-Adenosyl-L-homocysteine hydrolase | S-Adenosyl-homocysteine + H2O ⇌ Homocysteine + Adenosine | cytosol_0 | 3.3.1.1 | kb|g.392.peg.5911 | -
L-methionine:oxidized-thioredoxin S-oxidoreductase | L-Methionine + trdox + H2O ⇌ L-Methionine S-oxide + trdrd | cytosol_0 | 1.8.4.13 | kb|g.392.peg.5491 or kb|g.392.peg.3363 | -
O-Acetyl-L-homoserine acetate-lyase (adding methanethiol) | O-Acetyl-L-homoserine + H2S2O3 + trdrd → trdox + Homocysteine + Sulfite + Acetate | cytosol_0 | 2.5.1.49 | kb|g.392.peg.5462 or kb|g.392.peg.3512 or kb|g.392.peg.2406 | -
O-Succinyl-L-homoserine succinate-lyase (adding cysteine) | O-Succinyl-L-homoserine + H2S → Homocysteine + Succinate + H+ | cytosol_0 | 2.5.1.48 | kb|g.392.peg.5462 or kb|g.392.peg.3512 | -
Acetyl-CoA:L-homoserine O-acetyltransferase | Acetyl-CoA + L-Homoserine → CoA + O-Acetyl-L-homoserine | cytosol_0 | 2.3.1.31 | kb|g.392.peg.5019 | -

Subsystem: Cysteine and methionine metabolism